Fatty Acid Degradation in Porphyromonas gingivalis
Subsystem of 837.134 (emmamglass/reconstructor), a genome-scale metabolic model of Porphyromonas gingivalis. It holds 6 reactions and 5 genes.
The model file names no subsystems; reactions are grouped by the subsystem or pathway that their identifiers have in BiGG, VMH, KEGG or MetaCyc, so a group may be only a fragment of its pathway.
Identifiers like fnu:FN1424 are KEGG genes, often of other species, which seem to stand in for this genome's matching genes.

reaction | equation | compartment | EC | gene rule | PMID
rxn31412_c: Butanoyl-CoA:oxygen 2-oxidoreductase | FAD + Butyryl-CoA <=> FADH2 + Crotonyl-CoA | cytosol | 1.3.3.6, 1.3.8.1, 1.3.99.- | fnu:FN1424 or pgi:PG_1076 or ctc:CTC_01387 or lbj:LBJ_1648 | -
rxn34630_c: Probable Enoyl-Coa Hydratase/Isomerase | H2O + Crotonyl-CoA <=> (S)-3-Hydroxybutyryl-CoA | cytosol | 4.2.1.-, 4.2.1.17, 4.2.1.55 | pgi:PG_1079 | -
rxn31441_c: Lauroyl-CoA:(acceptor) 2,3-oxidoreductase | (2E)-Dodecenoyl-CoA + FADH2 => Lauroyl-CoA + FAD | cytosol | 1.3.3.6, 1.3.99.-, 1.3.99.13 | lbj:LBJ_1648 | -
rxn31439_c: Octanoyl-CoA:oxygen 2-oxidoreductase | (2E)-Octenoyl-CoA + FADH2 => Octanoyl-CoA + FAD | cytosol | 1.3.3.6, 1.3.99.-, 1.3.99.13 | lbj:LBJ_1648 | -
rxn31451_c: Decanoyl-CoA:(acceptor) 2,3-oxidoreductase | (2E)-Decenoyl-CoA + FADH2 => Decanoyl-CoA + FAD | cytosol | 1.3.3.6, 1.3.99.-, 1.3.99.13 | lbj:LBJ_1648 | -
rxn33593_c: Palmitaldehyde:NAD+ oxidoreductase | H2O + NAD + Hexadecanal <=> NADH + 2 H+ + Palmitate | cytosol | 1.2.1.48 | - | -

Genes: fnu:FN1424, pgi:PG_1076, ctc:CTC_01387, lbj:LBJ_1648, pgi:PG_1079